Pathway: Biosynthesis of secondary metabolites - Streptomyces sp. CB09001
KEGG pathway stcb01110
Organism: Streptomyces sp. CB09001
Derived from the reference map by orthology, which does not show that the pathway is active here.
Only part of this genome's gene assignments is listed here.
Class: Pathway map

Reactions
Glycine <=> Ammonia. Glycine + Tetrahydrofolate + NAD+ <=> 5,10-Methylenetetrahydrofolate + Ammonia + CO2 + NADH + H+ (R01221, EC 1.4.1.27). Catalysed by dihydrolipoyl dehydrogenase: lpdA (C4J65_07770); glycine cleavage system T protein (aminomethyltransferase): gcvT (C4J65_24405).
L-Glutamate + L-Cysteine => gamma-L-Glutamyl-L-cysteine. ATP + L-Glutamate + L-Cysteine <=> ADP + Orthophosphate + gamma-L-Glutamyl-L-cysteine (R00894, EC 6.3.2.2). Catalysed by glutamate---cysteine ligase: egtA (C4J65_01090).
Pyruvate <=> Phosphoenolpyruvate. ATP + Pyruvate <=> ADP + Phosphoenolpyruvate (R00200, EC 2.7.1.40). Catalysed by pyruvate kinase: pyk (C4J65_06930), pyk (C4J65_24150).
Pyruvate <=> Acetyl-CoA. Pyruvate + CoA + NAD+ <=> Acetyl-CoA + CO2 + NADH + H+ (R00209, EC 1.2.1.104). Catalysed by dihydrolipoyl dehydrogenase: lpdA.
2,3-Dihydroxybenzoate <=> Enterochelin. 6 ATP + 3 2,3-Dihydroxybenzoate + 3 L-Serine <=> Enterochelin + 6 AMP + 6 Diphosphate (R07644, EC 6.3.2.14). Catalysed by enterobactin synthetase component D / holo-[acyl-carrier protein] synthase: C4J65_30375.
2-Oxoglutarate <=> Succinyl-CoA. 2-Oxoglutarate + CoA + NAD+ <=> Succinyl-CoA + CO2 + NADH + H+ (R08549, EC 1.2.1.105). Catalysed by dihydrolipoyl dehydrogenase: lpdA.
N-Acetyl-L-glutamate <=> N-Acetyl-L-glutamate 5-phosphate. ATP + N-Acetyl-L-glutamate <=> ADP + N-Acetyl-L-glutamate 5-phosphate (R02649, EC 2.7.2.8). Catalysed by acetylglutamate kinase: argB (C4J65_04660).
L-Serine <=> O-Phospho-L-serine. O-Phospho-L-serine + H2O <=> L-Serine + Orthophosphate (R00582, EC 3.1.3.3). Catalysed by phosphoserine phosphatase: serB (C4J65_05885).
2-Oxoadipate <=> Glutaryl-CoA. 2-Oxoadipate + CoA + NAD+ <=> Glutaryl-CoA + CO2 + NADH + H+ (R01933, EC 1.2.1.-). Catalysed by dihydrolipoyl dehydrogenase: lpdA.
(S)-Malate <=> Fumarate. (S)-Malate <=> Fumarate + H2O (R01082, EC 4.2.1.2). Catalysed by fumarate hydratase, class II: aspA (C4J65_22295).
Starch <=> D-Glucose 1-phosphate. Starch + Orthophosphate <=> Amylose + D-Glucose 1-phosphate (R02111, EC 2.4.1.1). Catalysed by 4-alpha-glucanotransferase: malQ (C4J65_10275).
Xanthosine 5'-phosphate <=> Xanthine. Xanthosine 5'-phosphate + Diphosphate <=> Xanthine + 5-Phospho-alpha-D-ribose 1-diphosphate (R02142, EC 2.4.2.8). Catalysed by hypoxanthine phosphoribosyltransferase: hpt (C4J65_14260).
Apo-[acyl-carrier protein] <=> Acyl-carrier protein. CoA + Apo-[acyl-carrier protein] <=> Adenosine 3',5'-bisphosphate + Acyl-carrier protein (R01625, EC 2.7.8.7). Catalysed by enterobactin synthetase component D / holo-[acyl-carrier protein] synthase: C4J65_30375.
(S)-3-Methyl-2-oxopentanoic acid + Enzyme N6-(lipoyl)lysine <=> [Dihydrolipoyllysine-residue (2-methylpropanoyl)transferase] S-(2-methylbutanoyl)dihydrolipoyllysine + CO2 (R04225, EC 1.2.4.4). Catalysed by 2-oxoisovalerate dehydrogenase E1 component subunit alpha: pdhA (C4J65_15925), pdhA (C4J65_16000).
Enzyme N6-(dihydrolipoyl)lysine + NAD+ <=> Enzyme N6-(lipoyl)lysine + NADH + H+ (R07618, EC 1.8.1.4). Catalysed by dihydrolipoyl dehydrogenase: lpdA.
